One subsystem of PS_utrecht_gapfilled_RCH2-Succinate (NJPBioInfoProjects/bf768_final_project_psimiae_database), a genome-scale metabolic model of an organism or community that the file does not name: 3 reactions.
The model file names no subsystems; reactions are grouped by the subsystem or pathway that their identifiers have in BiGG, VMH, KEGG or MetaCyc, so a group may be only a fragment of its pathway.

reaction | equation | compartment | EC | gene rule | PMID
succinyl-CoA:acetoacetate CoA-transferase | Succinate + Acetoacetyl-CoA → Succinyl-CoA + Acetoacetate | cytosol | 2.8.3.5 | - | -
(S)-3-hydroxy-3-methylglutaryl-CoA acetoacetate-lyase (acetyl-CoA-forming) | Acetoacetate + Acetyl-CoA → HMG-CoA | cytosol | 4.1.3.4 | - | -
acetyl-CoA:acetoacetyl-CoA C-acetyltransferase (thioester-hydrolysing, carboxymethyl-forming) | Acetoacetyl-CoA + H2O + Acetyl-CoA → CoA + HMG-CoA + H+ | cytosol | 4.1.3.5, 2.3.3.10 | - | -

Subsystem: Synthesis and degradation of ketone bodies